# Carbapenem biosynthesis - Leptospira interrogans serovar Lai 56601
KEGG pathway lil00332
Organism: Leptospira interrogans serovar Lai 56601 (Prokaryotes > Bacteria > Spirochaetota > Leptospira)
The steps and any description are KEGG's general ones. This genome's genes are matched to them by orthology.
Class: Metabolism > Biosynthesis of other secondary metabolites

Carbapenems are broad-spectrum beta-lactam antibiotics, which are often considered as the antibiotics of last resort. A naturally occurring carbapenem, thienamycin, was first discovered in Streptomyces cattleya. This diagram shows how a simple carbapenem, carbapenem-3-carboxylate, is synthesized from malonyl-CoA and pyrroline-5-carboxylate. For structurally complex carbapenems, such as thienamycin, olivanic acid, epi-thienamycin and carbapenems of the OA-6129 group, uncertainty remains about the mechanism and timing for the inversion of the C-5 carbapenam bridgehead, the desaturation of the C-2/C-3 bond and the attachment of the C-2 and C-6 side chains.

## Reactions
* L-Glutamate => L-Glutamyl 5-phosphate. ATP + L-Glutamate <=> ADP + L-Glutamyl 5-phosphate (R00239, EC 2.7.2.11). Catalysed by glutamate 5-kinase: proB (LA_0853).
* L-Glutamyl 5-phosphate => L-Glutamate 5-semialdehyde. L-Glutamate 5-semialdehyde + Orthophosphate + NADP+ <=> L-Glutamyl 5-phosphate + NADPH + H+ (R03313, EC 1.2.1.41). Catalysed by glutamate-5-semialdehyde dehydrogenase: proA (LA_0854).

## Compounds on the reference map, across all species
CoA; L-Glutamate; Malonyl-CoA; L-Cysteine; L-Proline; Pantetheine; Pantetheine 4'-phosphate; L-Glutamate 5-semialdehyde; L-Glutamyl 5-phosphate; (S)-1-Pyrroline-5-carboxylate; Thienamycin; (5R)-Carbapen-2-em-3-carboxylate; Epithienamycin E; (2S,5S)-trans-Carboxymethylproline; (3S,5S)-Carbapenam-3-carboxylic acid; 8-Dehydroxythienamycin; Northienamycin; OA-6129 B1; OA-6129 B2; N-Acetylthienamycin; Epithienamycin F; OA-6129 A; OA-6129 C; MM 4550; Deacetylepithienamycin F; C20817; C20818; C20819; 2,3-Dihydrothienamycin; C20821; C20822; C20823

## Related pathways
* Arginine and proline metabolism
